One subsystem of Path2Models BMID000000142130, a genome-scale metabolic model of Chlamydia trachomatis Ia/SotonIa1: 13 reactions and 7 genes.
The model assigns no subsystems; reactions are grouped by the KEGG pathway of their KEGG reaction, so a group may be only a fragment of its pathway. Arrows are two-way because the pipeline did not curate directions.

- H(+) + AMP + Holo-[carboxylase] <-> biotinyl-5'-AMP + Apo-[carboxylase] in the intracellular. Biotinyl-5'-AMP:apo-[carboxylase] ligase (AMP-forming) (EC 6.3.4.10, 6.3.4.11, 6.3.4.15, 6.3.4.9), encoded by SOTONIA1_00773. KEGG R05145.
- H(+) + ATP + biotin <-> diphosphate(3-) + biotinyl-5'-AMP in the intracellular. biotin:CoA ligase (AMP-forming) (EC 6.2.1.11, 6.3.4.10, 6.3.4.11, 6.3.4.15, 6.3.4.9), encoded by SOTONIA1_00773. KEGG R01074.
- diphosphate(3-) + AMP + pimeloyl-CoA(5-) <-> CoA + pimelate(2-) + ATP in the intracellular. 6-Carboxyhyxanoate:CoA ligase (AMP-forming) (EC 6.2.1.14), encoded by MetaCyc_GJU4_826_MONOMER. KEGG R03209.
- H(+) + NADPH + 3-Ketoglutaryl-[acp] methyl ester <-> NADP(+) + 3-Hydroxyglutaryl-[acp] methyl ester in the intracellular. 3-hydroxyglutaryl-[acp]-methyl-ester:NADP+ oxidoreductase (EC 1.1.1.100), encoded by SOTONIA1_00248. KEGG R10116.
- H2O + Enoylglutaryl-[acp] methyl ester <-> 3-Hydroxyglutaryl-[acp] methyl ester in the intracellular. 3-hydroxyglutaryl-[acp]-methyl-ester hydro-lyase (EC 4.2.1.59), encoded by SOTONIA1_00566. KEGG R10117.
- H(+) + NADPH + Enoylglutaryl-[acp] methyl ester <-> NADP(+) + Glutaryl-[acp] methyl ester in the intracellular. glutaryl-[acp]-methyl-ester:NADP+ oxidoreductase (EC 1.3.1.10), encoded by SOTONIA1_00106. KEGG R10118.
- CO(2) + holo-[acyl-carrier protein] + 3-Ketopimeloyl-[acp] methyl ester <-> carboxyacetyl-[acyl-carrier protein] + Glutaryl-[acp] methyl ester in the intracellular. glutaryl-[acp]-methyl-ester:malonyl-[acyl-carrier protein] C-acyltransferase (decarboxylating) (EC 2.3.1.179, 2.3.1.41), encoded by SOTONIA1_00826. KEGG R10119.
- CO(2) + holo-[acyl-carrier protein] + 3-Ketoglutaryl-[acp] methyl ester <-> carboxyacetyl-[acyl-carrier protein] + Malonyl-[acp] methyl ester in the intracellular. malonyl-[acyl-carrier protein]-methyl-ester:malonyl-[acyl-carrier protein] C-acyltransferase (EC 2.3.1.179, 2.3.1.41), encoded by SOTONIA1_00826. KEGG R10115.
- H(+) + NADPH + 3-Ketopimeloyl-[acp] methyl ester <-> NADP(+) + 3-Hydroxypimeloyl-[acp] methyl ester in the intracellular. 3-hydroxypimeloyl-[acp]-methyl-ester:NADP+ oxidoreductase (EC 1.1.1.100), encoded by SOTONIA1_00248. KEGG R10120.
- H2O + Enoylpimeloyl-[acp] methyl ester <-> 3-Hydroxypimeloyl-[acp] methyl ester in the intracellular. 3-hydroxypimeloyl-[acp]-methyl-ester hydro-lyase (EC 4.2.1.59), encoded by SOTONIA1_00566. KEGG R10121.
- H(+) + NADPH + Enoylpimeloyl-[acp] methyl ester <-> Pimelyl-[acyl-carrier protein] methyl ester + NADP(+) in the intracellular. pimelyl-[acyl-carrier protein]-methyl-ester:NADP+ oxidoreductase (EC 1.3.1.10), encoded by SOTONIA1_00106. KEGG R10122.
- H(+) + L-alanine zwitterion + pimeloyl-CoA(5-) <-> 8-amino-7-oxononanoic acid zwitterion + CoA + CO(2) in the intracellular. 6-Carboxyhexanoyl-CoA:L-alanine C-carboxyhexanoyltransferase (decarboxylating) (EC 2.3.1.47), encoded by SOTONIA1_00833 or MetaCyc_GJU4_826_MONOMER. KEGG R03210.
- 8-amino-7-oxononanoic acid zwitterion + CO(2) + holo-[acyl-carrier protein] <-> Pimelyl-[acyl-carrier protein] + L-alanine zwitterion in the intracellular. RXN-11484.c (EC 2.3.1.47), encoded by SOTONIA1_00833. KEGG R10124.

Subsystem: Biotin metabolism